Nucleotide Metabolism in Lactiplantibacillus plantarum WCFS1
Subsystem of Published model iBT721_fixed, a genome-scale metabolic model of Lactiplantibacillus plantarum WCFS1. It holds 3 reactions and 3 genes.
The model file names no subsystems; reactions are grouped by the subsystem or pathway that their identifiers have in BiGG, VMH, KEGG or MetaCyc, so a group may be only a fragment of its pathway.

1. adenylate kinase Inorganic triphosphate, EC 2.7.4.3
   AMP + Inorganic triphosphate ⇌ ADP + Diphosphate  (cytosol)
   Genes: lp_1058

2. CTP synthase (NH3), EC 6.3.4.2
   ATP(4-) + Ammonium + UTP → ADP + CTP + 2 H+ + phosphate  (cytosol)
   Genes: lp_0481

3. dihydoorotic acid dehydrogenase NAD
   (S)-Dihydroorotate + NAD+ ⇌ H+ + NADH + Orotate  (cytosol)
   Genes: lp_2699

Genes: lp_1058, lp_0481, lp_2699